# Toluene degradation - Cyanobacterium endosymbiont of Epithemia turgida
KEGG pathway ceo00623
Organism: Cyanobacterium endosymbiont of Epithemia turgida (Prokaryotes > Bacteria > Cyanobacteriota > unclassified Cyanobacteria)
Genes are placed on KEGG's reference pathway by orthology. The organism may not use every step.
Class: Metabolism > Xenobiotics biodegradation and metabolism

Reactions
* 3-Chloro-2-methyldienelactone => 3-Chloro-2-methylmaleylacetate. 3-Chloro-2-methyldienelactone + H2O <=> 3-Chloro-2-methylmaleylacetate (R09220, EC 3.1.1.45). Catalysed by carboxymethylenebutenolidase: ETSB_1373.
* 2-Chloro-5-methyl-cis-dienelactone => 2-Chloro-5-methylmaleylacetate. 2-Chloro-5-methyl-cis-dienelactone + H2O <=> 2-Chloro-5-methylmaleylacetate (R09222, EC 3.1.1.45). Catalysed by carboxymethylenebutenolidase: ETSB_1373.
